Path2Models BMID000000140452: Aminoacyl-tRNA biosynthesis
Organism: Salmonella agona (strain SL483)
23 reactions and 53 genes.
The model assigns no subsystems; reactions are grouped by the KEGG pathway of their KEGG reaction, so a group may be only a fragment of its pathway. Arrows are two-way because the pipeline did not curate directions.

1. selenophosphate:L-seryl-tRNASec selenium transferase (MNXR55909_i), EC 2.9.1.1
   H(+) + phosphate + L-selenocysteinyl-tRNA(Sec) <-> selenophosphate + L-seryl-tRNA(Sec)  (intracellular)
   Genes: SeAg_B3897 or SeAg_B3993 or SeAg_B4728 or MetaCyc_GH9O_4565_MONOMER

2. L-serine:tRNASec ligase (AMP-forming) (MNXR60695_i), EC 6.1.1.11
   H(+) + ATP + L-serine + tRNA(Sec) <-> diphosphate(3-) + AMP + L-seryl-tRNA(Sec)  (intracellular)
   Genes: SeAg_B0968 or MetaCyc_GH9O_2555_MONOMER

3. L-glutamate:tRNA(Glu) ligase (AMP-forming) (MNXR48752_i), EC 6.1.1.17, 6.1.1.24
   ATP + L-glutamate + tRNA(Glu) <-> diphosphate(3-) + AMP + L-glutamyl-tRNA(Glu)  (intracellular)
   Genes: SeAg_B2558 or MetaCyc_GH9O_541_MONOMER

4. L-Isoleucine:tRNA(Ile) ligase (AMP-forming) (MNXR48610_i), EC 6.1.1.5
   H(+) + diphosphate(3-) + AMP + L-isoleucyl-tRNA(Ile) <-> L-isoleucine zwitterion + ATP + tRNA(Ile)  (intracellular)
   Genes: SeAg_B0051 or MetaCyc_GH9O_55_MONOMER

5. L-Asparagine:tRNA(Asn) ligase (AMP-forming) (MNXR48605_i), EC 6.1.1.22
   H(+) + diphosphate(3-) + AMP + Asn-tRNA(Asn) <-> L-asparagine zwitterion + ATP + tRNA(Asn)  (intracellular)
   Genes: SeAg_B1008 or MetaCyc_GH9O_2508_MONOMER

6. L-Histidine:tRNA(His) ligase (AMP-forming) (MNXR48609_i), EC 6.1.1.21
   H(+) + diphosphate(3-) + AMP + L-histidyl-tRNA(His) <-> L-histidine zwitterion + ATP + tRNA(His)  (intracellular)
   Genes: SeAg_B2673 or MetaCyc_GH9O_417_MONOMER

7. L-Phenylalanine:tRNA(Ala) ligase (AMP-forming) (MNXR48614_i), EC 6.1.1.20
   H(+) + diphosphate(3-) + AMP + L-phenylalanyl-tRNA(Phe) <-> ATP + tRNA(Phe) + L-phenylalanine  (intracellular)
   Genes: SeAg_B1835 or SeAg_B1836 or MetaCyc_GH9O_1996_MONOMER or MetaCyc_GH9O_1997_MONOMER

8. L-Arginine:tRNA(Arg) ligase (AMP-forming) (MNXR48603_i), EC 6.1.1.19
   2 H(+) + diphosphate(3-) + AMP + Arg-tRNA(Arg) <-> ATP + L-argininium(1+) + tRNA(Arg)  (intracellular)
   Genes: SeAg_B1213 or MetaCyc_GH9O_1251_MONOMER

9. L-Glutamine:tRNA(Gln) ligase (AMP-forming) (MNXR35885_i), EC 6.1.1.18
   H(+) + diphosphate(3-) + AMP + Gln-tRNA(Gln) <-> ATP + L-glutamine zwitterion + tRNA(Gln)  (intracellular)
   Genes: SeAg_B0733 or MetaCyc_GH9O_2852_MONOMER

10. L-Cysteine:tRNA(Cys) ligase (AMP-forming) (MNXR55176_i), EC 6.1.1.16
   H(+) + ATP + L-cysteine zwitterion + tRNA(Cys) <-> diphosphate(3-) + AMP + L-cysteinyl-tRNA(Cys)  (intracellular)
   Genes: SeAg_B0583 or MetaCyc_GH9O_3020_MONOMER

11. glycine:tRNA(Gly) ligase (AMP-forming) (MNXR48608_i), EC 6.1.1.14
   H(+) + diphosphate(3-) + AMP + glycyl-tRNA(Gly) <-> glycine + ATP + tRNA(Gly)  (intracellular)
   Genes: SeAg_B3868 or SeAg_B3869 or MetaCyc_GH9O_4527_MONOMER or MetaCyc_GH9O_4528_MONOMER

12. L-Aspartate:tRNA(Asp) ligase (AMP-forming) (MNXR55086_i), EC 6.1.1.12, 6.1.1.23
   ATP + L-aspartate(1-) + tRNA(Asp) <-> diphosphate(3-) + AMP + L-aspartyl-tRNA(Asn)  (intracellular)
   Genes: SeAg_B1222 or MetaCyc_GH9O_1261_MONOMER

13. L-Serine:tRNA(Ser) ligase (AMP-forming) (MNXR48615_i), EC 6.1.1.11
   H(+) + diphosphate(3-) + AMP + L-seryl-tRNA(Ser) <-> ATP + L-serine + tRNA(Ser)  (intracellular)
   Genes: SeAg_B0968 or MetaCyc_GH9O_2555_MONOMER

14. L-Methionine:tRNAMet ligase (AMP-forming) (MNXR48613_i), EC 6.1.1.10
   H(+) + diphosphate(3-) + AMP + Met-tRNA(Met) <-> ATP + L-methionine zwitterion + tRNA(Met)  (intracellular)
   Genes: SeAg_B2300 or MetaCyc_GH9O_864_MONOMER

15. L-Valine:tRNAVal ligase (AMP-forming) (MNXR50045_i), EC 6.1.1.9
   H(+) + diphosphate(3-) + AMP + L-valyl-tRNA(Val) <-> L-valine zwitterion + ATP + tRNA(Val)  (intracellular)
   Genes: SeAg_B4761 or MetaCyc_GH9O_5622_MONOMER

16. L-Alanine:tRNA(Ala) ligase (AMP-forming) (MNXR39686_i), EC 6.1.1.7
   H(+) + diphosphate(3-) + AMP + Ala-tRNA(Ala) <-> ATP + L-alanine zwitterion + tRNA(Ala)  (intracellular)
   Genes: SeAg_B2946 or MetaCyc_GH9O_3505_MONOMER

17. L-Lysine:tRNALys ligase (AMP-forming) (MNXR55679_i), EC 6.1.1.6
   H(+) + ATP + L-lysinium(1+) + MNXM95609 <-> diphosphate(3-) + AMP + L-lysyl-tRNA(Lys)  (intracellular)
   Genes: SeAg_B3196 or SeAg_B4622 or MetaCyc_GH9O_3777_MONOMER or MetaCyc_GH9O_5464_MONOMER

18. L-Leucine:tRNA(Leu) ligase (AMP-forming) (MNXR48611_i), EC 6.1.1.4
   H(+) + diphosphate(3-) + AMP + Leu-tRNA(Leu) <-> L-leucine zwitterion + ATP + tRNA(Leu)  (intracellular)
   Genes: SeAg_B0691 or MetaCyc_GH9O_2895_MONOMER

19. L-Threonine:tRNA(Thr) ligase (AMP-forming) (MNXR48616_i), EC 6.1.1.3
   H(+) + diphosphate(3-) + AMP + L-threonyl-tRNA(Thr) <-> L-threonine zwitterion + ATP + tRNA(Thr)  (intracellular)
   Genes: SeAg_B1840 or MetaCyc_GH9O_2002_MONOMER

20. L-Tryptophan -tRNA(Trp) ligase (AMP-forming) (MNXR48617_i), EC 6.1.1.2
   H(+) + diphosphate(3-) + AMP + L-tryptophyl-tRNA(Trp) <-> ATP + tRNA(Trp) + L-tryptophan zwitterion  (intracellular)
   Genes: SeAg_B3680 or SeAg_B4838 or MetaCyc_GH9O_4321_MONOMER or MetaCyc_GH9O_5660_MONOMER

21. L-Tyrosine:tRNA(Tyr) ligase (AMP-forming) (MNXR39679_i), EC 6.1.1.1
   H(+) + diphosphate(3-) + AMP + L-tyrosyl-tRNA(Tyr) <-> ATP + L-tyrosine zwitterion + tRNA(Tyr)  (intracellular)
   Genes: SeAg_B1725 or MetaCyc_GH9O_1869_MONOMER

22. L-proline:tRNA(Pro) ligase (AMP-forming) (MNXR39691_i), EC 6.1.1.15
   H(+) + diphosphate(3-) + AMP + L-prolyl-tRNA(Pro) <-> L-proline + ATP + tRNA(Pro)  (intracellular)
   Genes: SeAg_B0283 or MetaCyc_GH9O_307_MONOMER

23. 10-Formyltetrahydrofolate:L-methionyl-tRNA N-formyltransferase (MNXR55425_i), EC 2.1.2.9
   (6S)-5,6,7,8-tetrahydrofolate + N-formylmethionyl-tRNA(fMet) <-> 10-formyltetrahydrofolate(2-) + Met-tRNA(Met)  (intracellular)
   Genes: SeAg_B3603

Genes: SeAg_B3897, SeAg_B3993, SeAg_B4728, MetaCyc_GH9O_4565_MONOMER, SeAg_B3603, SeAg_B2558, MetaCyc_GH9O_541_MONOMER, SeAg_B0051, MetaCyc_GH9O_55_MONOMER, SeAg_B1008, MetaCyc_GH9O_2508_MONOMER, SeAg_B2673, MetaCyc_GH9O_417_MONOMER, SeAg_B1835, SeAg_B1836, MetaCyc_GH9O_1996_MONOMER, MetaCyc_GH9O_1997_MONOMER, SeAg_B1213, MetaCyc_GH9O_1251_MONOMER, SeAg_B0733, MetaCyc_GH9O_2852_MONOMER, SeAg_B0583, MetaCyc_GH9O_3020_MONOMER, SeAg_B3868, SeAg_B3869, MetaCyc_GH9O_4527_MONOMER, MetaCyc_GH9O_4528_MONOMER, SeAg_B1222, MetaCyc_GH9O_1261_MONOMER, SeAg_B0968, MetaCyc_GH9O_2555_MONOMER, SeAg_B2300, MetaCyc_GH9O_864_MONOMER, SeAg_B4761, MetaCyc_GH9O_5622_MONOMER, SeAg_B2946, MetaCyc_GH9O_3505_MONOMER, SeAg_B3196, SeAg_B4622, MetaCyc_GH9O_3777_MONOMER, MetaCyc_GH9O_5464_MONOMER, SeAg_B0691, MetaCyc_GH9O_2895_MONOMER, SeAg_B1840, MetaCyc_GH9O_2002_MONOMER, SeAg_B3680, SeAg_B4838, MetaCyc_GH9O_4321_MONOMER, MetaCyc_GH9O_5660_MONOMER, SeAg_B1725, MetaCyc_GH9O_1869_MONOMER, SeAg_B0283, MetaCyc_GH9O_307_MONOMER